Lactobacillus farciminis KCTC 3681 = DSM 20184 (Tjmoutinho/Lactobacillus): One carbon pool by folate
Organism: Companilactobacillus farciminis KCTC 3681 = DSM 20184
11 reactions and 8 genes.
The model file names no subsystems; reactions are grouped by the subsystem or pathway that their identifiers have in BiGG, VMH, KEGG or MetaCyc, so a group may be only a fragment of its pathway.

reaction | equation | compartment | EC | gene rule | PMID
rxn00910_c: 5-methyltetrahydrofolate:NADP+ oxidoreductase | NADP + 5-Methyltetrahydrofolate ⇌ NADPH + H+ + 5-10-Methylenetetrahydrofolate | cytosol | 1.5.1.20 | 936140_._8_._peg_._481 | -
rxn00907_c: 5,10-methylenetetrahydrofolate:NADP+ oxidoreductase | NADP + 5-10-Methylenetetrahydrofolate ⇌ NADPH + 5-10-Methenyltetrahydrofolate | cytosol | 1.5.1.5 | 936140_._8_._peg_._1075 and 936140_._8_._peg_._1075 | -
rxn01211_c: 5,10-Methenyltetrahydrofolate 5-hydrolase(decyclizing) | H2O + 5-10-Methenyltetrahydrofolate ⇌ H+ + 10-Formyltetrahydrofolate | cytosol | 3.5.4.9 | 936140_._8_._peg_._1361 or (936140_._8_._peg_._1075 and 936140_._8_._peg_._1075) | -
rxn00690_c: Formate:tetrahydrofolate ligase (ADP-forming) | ATP + Formate + Tetrahydrofolate ⇌ ADP + Phosphate + 10-Formyltetrahydrofolate | cytosol | 6.3.4.3 | 936140_._8_._peg_._1361 | -
rxn03005_c: rxn03005 | 2 H+ + Tetrahydrofolate + N-Formyl-GAR ⇌ H2O + 5-10-Methenyltetrahydrofolate + GAR | cytosol | 2.1.2.2 | 936140_._8_._peg_._1130 | -
rxn01652_c: S-Aminomethyldihydrolipoylprotein:(6S)-tetrahydrofolate aminomethyltransferase (ammonia-forming) | H2O + 5-10-Methenyltetrahydrofolate ⇌ H+ + 5-Formyltetrahydrofolate | cytosol | 2.1.2.10 | 936140_._8_._peg_._1130 | -
rxn02283_c: 5-Formyltetrahydrofolate:L-glutamate N-formiminotransferase | L-Glutamate + 5-Formyltetrahydrofolate ⇌ H+ + Tetrahydrofolate + N-Formyl-L-glutamate | cytosol | 2.1.2.5 | 936140_._8_._peg_._1085 | -
rxn00686_c: 5,6,7,8-Tetrahydrofolate:NADP+ oxidoreductase | NADP + Tetrahydrofolate ⇌ NADPH + H+ + Dihydrofolate | cytosol | 1.5.1.3 | 936140_._8_._peg_._1427 or 936140_._8_._peg_._243 | -
rxn01602_c: Dihydrofolate:NADP+ oxidoreductase | NADP + Dihydrofolate ⇌ NADPH + H+ + Folate | cytosol | 1.5.1.3 | 936140_._8_._peg_._1427 or 936140_._8_._peg_._243 | -
rxn01653_c: 5-Formyltetrahydrofolate cyclo-ligase (ADP-forming) | ATP + 5-Formyltetrahydrofolate → ADP + Phosphate + 5-10-Methenyltetrahydrofolate | cytosol | 6.3.3.2 | 936140_._8_._peg_._2368 | -
rxn04954_c: 5-methyltetrahydrofolate:NAD+ oxidoreductase | NAD + 5-Methyltetrahydrofolate ⇌ NADH + H+ + 5-10-Methylenetetrahydrofolate | cytosol | 1.5.1.20 | 936140_._8_._peg_._481 | -